GDP-mannosebiosynthesisII in Zea mays
Subsystem of PlantCoreMetabolism v1.3.0 (sshameer/Sorghum), a genome-scale metabolic model of Zea mays. It holds 4 reactions and 14 genes.

reaction | equation | compartment | EC | gene rule | PMID
2.7.7.13_RXN_c: 2.7.7.13-RXN:Mannose-1-phosphate guanylyltransferase | 0.65 GTP + 0.35 aGTP + H+ + MANNOSE-1P → GDP-MANNOSE + 0.65 PPi + 0.35 aPPI | cytoplasm | 2.7.7.13 | Zm00001d028045 or Zm00001d012395 or Zm00001d028572 or Zm00001d048126 or Zm00001d042874 | -
PGLUCISOM_RXN_c: PGLUCISOM-RXN:Glucose-6-phosphate isomerase | GLC-6-P ⇌ FRUCTOSE-6P | cytoplasm | 5.3.1.9 | Zm00001d020771 or Zm00001d005925 or Zm00001d034256 or Zm00001d010482 or Zm00001d014644 | -
MANNPISOM_RXN_c: MANNPISOM-RXN:Mannose-6-phosphate isomerase | FRUCTOSE-6P ⇌ MANNOSE-6P | cytoplasm | 5.3.1.8 | Zm00001d048907 or Zm00001d040020 or Zm00001d008525 or Zm00001d008524 | -
PGLUCISOM_RXN_p: PGLUCISOM-RXN:Glucose-6-phosphate isomerase | GLC-6-P ⇌ FRUCTOSE-6P | plastid | 5.3.1.9 | Zm00001d020771 or Zm00001d005925 or Zm00001d034256 or Zm00001d010482 or Zm00001d014644 | -